One subsystem of Lactobacillus_salivarius (ChildrenGutMicrobialGEMs), a genome-scale metabolic model of Ligilactobacillus salivarius: 7 reactions.

1. ATP:pyridoxal 5'-phosphotransferase, EC 2.7.1.35
   ATP + Pyridoxal <-> ADP + Pyridoxal phosphate  (cyrosol)

2. ATP:pyridoxal 5'-phosphotransferase, EC 2.7.1.35
   ATP + PM <-> ADP + Pyridoxamine phosphate  (cyrosol)

3. ATP:pyridoxal 5'-phosphotransferase, EC 2.7.1.-
   ATP + Pyridoxol <-> ADP + Pyridoxine phosphate  (cyrosol)

4. O-Phospho-4-hydroxy-L-threonine phospho-lyase (adding water), EC 4.2.3.1
   H2O + 4-(Phosphonooxy)-threonine -> H+ + Phosphate + 4-Hydroxy-L-threonine  (cyrosol)

5. D-erythrose 4-phosphate:NAD+ oxidoreductase, EC 1.2.1.72
   H2O + NAD + D-Erythrose4-phosphate -> 2 H+ + NADH + 4-Phosphoerythronate  (cyrosol)

6. O-Phospho-4-hydroxy-L-threonine:2-oxoglutarate aminotransferase, EC 2.6.1.52
   2-Oxoglutarate + 4-(Phosphonooxy)-threonine <-> L-Glutamate + 2-Oxo-3-hydroxy-4-phosphobutanoate  (cyrosol)

7. rxn05116
   H+ + 2-Amino-3-oxo-4-phosphonooxybutyrate -> CO2 + 3-Amino-2-oxopropyl phosphate  (cyrosol)
   Genes: unknown gene

Subsystem: Vitamin B6 metabolism